Aminoacyl-tRNA biosynthesis in Homo sapiens
Subsystem of Generic genome-scale metabolic model of Homo sapiens (QuantitativeBiology/ai-hackathon-humangem), a genome-scale metabolic model of Homo sapiens. It holds 21 reactions and 21 genes.

1. L-Tyrosine:tRNA(Tyr) ligase (AMP-forming) (MAR05130), EC 6.1.1.1
   ATP + tRNA(tyr) + tyrosine => AMP + L-tyrosyl-tRNA(tyr) + PPi  (cytosol)
   Genes: YARS1

2. L-Alanine:tRNA(Ala) ligase (AMP-forming) (MAR05131), EC 6.1.1.7
   alanine + ATP + tRNA(ala) => AMP + L-alanyl-tRNA(ala) + PPi  (cytosol)
   Genes: AARS1

3. L-Arginine:tRNA(Arg) ligase (AMP-forming) (MAR05132), EC 6.1.1.19
   arginine + ATP + tRNA(arg) => AMP + L-arginyl-tRNA(arg) + PPi  (cytosol)
   Genes: RARS1

4. L-Asparagine:tRNA(Asn) ligase (AMP-forming) (MAR05133), EC 6.1.1.22
   asparagine + ATP + tRNA(asn) => AMP + L-asparaginyl-tRNA(asn) + PPi  (cytosol)
   Genes: NARS1

5. L-Aspartate:tRNA(Asp) ligase (AMP-forming) (MAR05134), EC 6.1.1.12
   aspartate + ATP + tRNA(asp) => AMP + L-aspartyl-tRNA(asp) + PPi  (cytosol)
   Genes: DARS1

6. L-Cysteine:tRNA(Cys) ligase (AMP-forming) (MAR05135), EC 6.1.1.16
   ATP + cysteine + tRNA(cys) => AMP + L-cysteinyl-tRNA(cys) + PPi  (cytosol)
   Genes: CARS1

7. L-Glutamine:tRNA(Gln) ligase (AMP-forming) (MAR05136), EC 6.1.1.18
   ATP + glutamine + tRNA(gln) => AMP + L-glutaminyl-tRNA(gln) + PPi  (cytosol)
   Genes: QARS1

8. L-glutamate:tRNA(Glu) ligase (AMP-forming) (MAR05137), EC 6.1.1.17
   ATP + glutamate + tRNA(glu) => AMP + L-glutamyl-tRNA(glu) + PPi  (cytosol)
   Genes: EPRS1

9. glycine:tRNA(Gly) ligase (AMP-forming) (MAR05138), EC 6.1.1.14
   ATP + glycine + tRNA(gly) => AMP + glycyl-tRNA(gly) + PPi  (cytosol)
   Genes: GARS1

10. L-Histidine:tRNA(His) ligase (AMP-forming) (MAR05139), EC 6.1.1.21
   ATP + histidine + tRNA(his) => AMP + L-histidyl-tRNA(his) + PPi  (cytosol)
   Genes: HARS1

11. L-Isoleucine:tRNA(Ile) ligase (AMP-forming) (MAR05140), EC 6.1.1.5
   ATP + isoleucine + tRNA(ile) => AMP + L-isoleucyl-tRNA(ile) + PPi  (cytosol)
   Genes: IARS1

12. L-Leucine:tRNA(Leu) ligase (AMP-forming) (MAR05141), EC 6.1.1.4
   ATP + leucine + tRNA(leu) => AMP + L-leucyl-tRNA(leu) + PPi  (cytosol)
   Genes: LARS1

13. L-lysine:tRNALys ligase (AMP-forming) (MAR05142), EC 6.1.1.6
   ATP + lysine + tRNA(lys) => AMP + L-lysyl-tRNA(lys) + PPi  (cytosol)
   Genes: KARS1

14. L-Methionine:tRNAMet ligase (AMP-forming) (MAR05143), EC 6.1.1.10
   ATP + methionine + tRNA(met) => AMP + L-methionyl-tRNA(met) + PPi  (cytosol)
   Genes: MARS1

15. 10-Formyltetrahydrofolate:L-methionyl-tRNA N-formyltransferase (MAR05144), EC 2.1.2.9
   10-formyl-THF + L-methionyl-tRNA(met) => N-formylmethionyl-tRNA + THF  (cytosol)
   Genes: MTFMT

16. L-Phenylalanine:tRNA(Ala) ligase (AMP-forming) (MAR05145), EC 6.1.1.20
   ATP + phenylalanine + tRNA(phe) => AMP + L-phenylalanyl-tRNA(phe) + PPi  (cytosol)
   Genes: FARSB and FARSA

17. L-proline:tRNA(Pro) ligase (AMP-forming) (MAR05146), EC 6.1.1.15
   ATP + proline + tRNA(pro) => AMP + L-prolyl-tRNA(pro) + PPi  (cytosol)
   Genes: EPRS1

18. L-Serine:tRNA(Ser) ligase (AMP-forming) (MAR05147), EC 6.1.1.11
   ATP + serine + tRNA(ser) => AMP + L-seryl-tRNA(ser) + PPi  (cytosol)
   Genes: SARS1

19. L-Threonine:tRNA(Thr) ligase (AMP-forming) (MAR05148), EC 6.1.1.3
   ATP + threonine + tRNA(thr) => AMP + L-threonyl-tRNA(thr) + PPi  (cytosol)
   Genes: TARS1

20. L-Tryptophan -tRNA(Trp) ligase (AMP-forming) (MAR05149), EC 6.1.1.2
   ATP + tRNA(trp) + tryptophan => AMP + L-tryptophanyl-tRNA(trp) + PPi  (cytosol)
   Genes: WARS1

21. L-Valine:tRNAVal ligase (AMP-forming) (MAR05150), EC 6.1.1.9
   ATP + tRNA(val) + valine => AMP + L-valyl-tRNA(val) + PPi  (cytosol)
   Genes: VARS1

Genes: YARS1, AARS1, RARS1, NARS1, DARS1, CARS1, QARS1, EPRS1, GARS1, HARS1, IARS1, LARS1, KARS1, MARS1, MTFMT, FARSB, FARSA, SARS1, TARS1, WARS1, VARS1